Path2Models BMID000000141658: Ubiquinone and other terpenoid-quinone biosynthesis
Organism: Pseudomonas fulva (strain 12-X)
31 reactions and 27 genes.
The model assigns no subsystems; reactions are grouped by the KEGG pathway of their KEGG reaction, so a group may be only a fragment of its pathway. Arrows are two-way because the pipeline did not curate directions.

1. S-adenosyl-L-methionine:3-(all-trans-octaprenyl)benzene-1,2-diol 2-O-methyltransferase, EC 2.1.1.222, 2.1.1.64
   H(+) + 2-methoxy-6-(all-trans-octaprenyl)phenol + S-adenosyl-L-homocysteine <-> S-adenosyl-L-methionine + 3-(all-trans-octaprenyl)benzene-1,2-diol  (intracellular)
   Genes: Psefu_2013 or MetaCyc_GHQV_2043_MONOMER

2. R04987, EC 1.14.13.-
   3-(all-trans-octaprenyl)benzene-1,2-diol + H2O + NADP(+) <-> H(+) + 2-octaprenylphenol + dioxygen + NADPH  (intracellular)
   Genes: Psefu_4213 or MetaCyc_GHQV_4293_MONOMER

3. 3-octaprenyl-4-hydroxybenzoate carboxy-lyase, EC 4.1.1.-
   H(+) + 4-hydroxy-3-octaprenylbenzoate <-> CO(2) + 2-octaprenylphenol  (intracellular)
   Genes: Psefu_0486 or Psefu_0750 or MetaCyc_GHQV_492_MONOMER or MetaCyc_GHQV_767_MONOMER

4. 4-hydroxy-3-polyprenylbenzoate carboxy-lyase, EC 4.1.1.-
   H(+) + 4-Hydroxy-3-polyprenylbenzoate <-> CO(2) + 2-Polyprenylphenol  (intracellular)
   Genes: Psefu_0486 or Psefu_0750

5. 2-polyprenylphenol,NADPH:oxygen oxidoreductase (6-hydroxylating)
   H2O + NADP(+) + 2-Polyprenyl-6-hydroxyphenol <-> H(+) + dioxygen + 2-Polyprenylphenol + NADPH  (intracellular)
   Genes: Psefu_4213

6. 4-Hydroxyphenylpyruvate:oxygen oxidoreductase (hydroxylating,decarboxylating), EC 1.13.11.27
   CO(2) + homogentisate <-> 3-(4-hydroxyphenyl)pyruvate + dioxygen  (intracellular)
   Genes: Psefu_2608 or Psefu_2768 or MetaCyc_GHQV_2650_MONOMER or MetaCyc_GHQV_2818_MONOMER

7. L-tyrosine:2-oxoglutarate aminotransferase, EC 2.6.1.1, 2.6.1.5, 2.6.1.57, 2.6.1.9
   2-oxoglutarate + L-tyrosine zwitterion <-> 3-(4-hydroxyphenyl)pyruvate + L-glutamate  (intracellular)
   Genes: Psefu_2019 or Psefu_3660 or Psefu_3086 or MetaCyc_GHQV_3145_MONOMER

8. R08775, EC 1.14.13.-
   H2O + NADP(+) + 2-Polyprenyl-3-methyl-5-hydroxy-6-methoxy-1,4-benzoquinone <-> H(+) + dioxygen + NADPH + 2-Polyprenyl-3-methyl-6-methoxy-1,4-benzoquinone  (intracellular)
   Genes: Psefu_0611

9. R08774, EC 2.1.1.201
   S-adenosyl-L-homocysteine + 2-Polyprenyl-3-methyl-6-methoxy-1,4-benzoquinone <-> S-adenosyl-L-methionine + 2-Polyprenyl-6-methoxy-1,4-benzoquinone  (intracellular)
   Genes: Psefu_4211

10. R08773, EC 1.14.13.-
   H2O + 2-Polyprenyl-6-methoxy-1,4-benzoquinone <-> dioxygen + 2-Polyprenyl-6-methoxyphenol  (intracellular)
   Genes: Psefu_0496

11. S-adenosyl-L-methionine:3-polyprenylcatechol 1-O-methyltransferase, EC 2.1.1.222
   H(+) + S-adenosyl-L-homocysteine + 2-Polyprenyl-6-methoxyphenol <-> S-adenosyl-L-methionine + 2-Polyprenyl-6-hydroxyphenol  (intracellular)
   Genes: Psefu_2013

12. R08781, EC 2.1.1.114, 2.1.1.64
   S-adenosyl-L-homocysteine + Ubiquinone <-> S-adenosyl-L-methionine + 2-Polyprenyl-3-methyl-5-hydroxy-6-methoxy-1,4-benzoquinone  (intracellular)
   Genes: Psefu_2013

13. R05614, EC 2.1.1.64
   H(+) + S-adenosyl-L-homocysteine + Ubiquinone-8 <-> S-adenosyl-L-methionine + 5-hydroxy-6-methoxy-3-methyl-2-octaprenyl-1,4-benzoquinone  (intracellular)
   Genes: Psefu_2013

14. R06859, EC 2.1.1.163
   H(+) + Phylloquinone + S-adenosyl-L-homocysteine <-> S-adenosyl-L-methionine + demethylphylloquinone  (intracellular)
   Genes: Psefu_4211

15. S-adenosyl-L-methione:demethylmenaquinone methyltransferase, EC 2.1.1.163
   H(+) + S-adenosyl-L-homocysteine + Menaquinone <-> S-adenosyl-L-methionine + 2-Demethylmenaquinone  (intracellular)
   Genes: Psefu_4211

16. methyltransferase, EC 2.1.1.163, 2.1.1.201
   H(+) + S-adenosyl-L-homocysteine + 2-Octaprenyl-3-methyl-6-methoxy-1,4-benzoquinone <-> S-adenosyl-L-methionine + 6-methoxy-2-octaprenyl-1,4-benzoquinone  (intracellular)
   Genes: Psefu_4211

17. R04989, EC 1.14.13.-
   2-methoxy-6-(all-trans-octaprenyl)phenol + dioxygen + NADPH <-> 6-methoxy-2-octaprenyl-1,4-benzoquinone + H2O + NADP(+)  (intracellular)
   Genes: Psefu_0496

18. R04984, EC 1.14.13.-
   H(+) + H2O + NADP(+) + 2-Hexaprenyl-3-methyl-5-hydroxy-6-methoxy-1,4-benzoquinone <-> H(+) + dioxygen + NADPH + 2-Hexaprenyl-3-methyl-6-methoxy-1,4-benzoquinone  (intracellular)
   Genes: Psefu_0611

19. 2-succinyl-5-enolpyruvyl-6-hydroxy-3-cyclohexene-1-carboxylate synthase, EC 2.2.1.9
   H(+) + 2-oxoglutarate + isochorismate(2-) <-> CO(2) + 2-succinyl-5-enolpyruvyl-6-hydroxy-3-cyclohexene-1-carboxylate  (intracellular)

20. 2-succinyl-6-hydroxy-2,4-cyclohexadiene-1-carboxylate synthase, EC 4.2.99.20
   (1R,6R)-2-(3-carboxylatopropanoyl)-6-hydroxycyclohexa-2,4-diene-1-carboxylate + pyruvate <-> 2-succinyl-5-enolpyruvyl-6-hydroxy-3-cyclohexene-1-carboxylate  (intracellular)

21. 4-Hydroxybenzoyl-CoA hydrolase, EC 3.1.2.23
   H2O + 4-hydroxybenzoyl-CoA(4-) <-> H(+) + CoA + 4-hydroxybenzoate  (intracellular)
   Genes: Psefu_1530

22. chorismate pyruvate-lyase (4-hydroxybenzoate-forming), EC 4.1.3.40
   4-hydroxybenzoate + pyruvate <-> chorismate(2-)  (intracellular)
   Genes: Psefu_0277 or MetaCyc_GHQV_283_MONOMER

23. chorismate hydroxymutase, EC 5.4.4.2, 5.4.99.6
   chorismate(2-) <-> isochorismate(2-)  (intracellular)

24. Polyisopentenylpyrolinate:4-hydroxybenzoate nonaprenyltransferase, EC 2.5.1.-, 2.5.1.39
   H(+) + diphosphate(3-) + 4-Hydroxy-3-polyprenylbenzoate <-> 4-hydroxybenzoate + all-trans-Polyprenyl diphosphate  (intracellular)
   Genes: Psefu_0276

25. all-trans-octaprenyl-diphosphate:4-hydroxybenzoate 3-octaprenyltransferase, EC 2.5.1.-, 2.5.1.39
   4-hydroxybenzoate + all-trans-Octaprenyl diphosphate <-> diphosphate(3-) + 4-hydroxy-3-octaprenylbenzoate  (intracellular)
   Genes: Psefu_0276 or MetaCyc_GHQV_282_MONOMER

26. O-Succinylbenzoate:CoA ligase (AMP-forming), EC 6.2.1.26
   diphosphate(3-) + AMP + 4-(2'-carboxyphenyl)-4-oxobutyryl-CoA <-> CoA + 2-succinatobenzoate + ATP  (intracellular)
   Genes: MetaCyc_GHQV_1311_MONOMER or MetaCyc_GHQV_3454_MONOMER

27. (1R,6R)-6-hydroxy-2-succinylcyclohexa-2,4-diene-1-carboxylate hydrolyase (2-succinylbenzoate-forming), EC 4.2.1.113
   2-succinatobenzoate + H2O <-> (1R,6R)-2-(3-carboxylatopropanoyl)-6-hydroxycyclohexa-2,4-diene-1-carboxylate  (intracellular)

28. NADH:menaquinone oxidoreductase, EC 1.6.5.2
   H(+) + NADH(2-) + Menaquinone <-> NAD(+) + Menaquinol  (intracellular)
   Genes: Psefu_1385

29. NADH:phylloquinone oxidoreductase, EC 1.6.5.2
   H(+) + NADH(2-) + Phylloquinone <-> phyllohydroquinone + NAD(+)  (intracellular)
   Genes: Psefu_1385

30. 1,4-dihydroxy-2-naphthoyl-CoA hydrolase, EC 3.1.2.28
   H2O + 1,4-dihydroxy-2-naphthoyl-CoA(4-) <-> H(+) + CoA + 1,4-dihydroxy-2-naphthoate  (intracellular)

31. 4-(2-carboxyphenyl)-4-oxobutanoyl-CoA dehydratase (cyclizing), EC 4.1.3.36
   H2O + 1,4-dihydroxy-2-naphthoyl-CoA(4-) <-> H(+) + 4-(2'-carboxyphenyl)-4-oxobutyryl-CoA  (intracellular)

Genes: Psefu_2013, MetaCyc_GHQV_2043_MONOMER, Psefu_4213, MetaCyc_GHQV_4293_MONOMER, Psefu_0486, Psefu_0750, MetaCyc_GHQV_492_MONOMER, MetaCyc_GHQV_767_MONOMER, Psefu_0277, MetaCyc_GHQV_283_MONOMER, Psefu_1530, Psefu_2608, Psefu_2768, MetaCyc_GHQV_2650_MONOMER, MetaCyc_GHQV_2818_MONOMER, Psefu_0276, MetaCyc_GHQV_282_MONOMER, Psefu_4211, Psefu_0611, Psefu_0496, Psefu_1385, Psefu_2019, Psefu_3660, Psefu_3086, MetaCyc_GHQV_3145_MONOMER, MetaCyc_GHQV_1311_MONOMER, MetaCyc_GHQV_3454_MONOMER